A KEGG organism pathway
Organism: Synechococcus sp. KORDI-49 (Prokaryotes > Bacteria > Cyanobacteriota > Synechococcus)
Derived from the reference map by orthology, which does not show that the pathway is active here.

Reaction sequence 1:
1. 5-Phospho-alpha-D-ribose 1-diphosphate + L-Glutamine => 5-Phosphoribosylamine. 5-Phosphoribosylamine + Diphosphate + L-Glutamate <=> L-Glutamine + 5-Phospho-alpha-D-ribose 1-diphosphate + H2O (R01072, EC 2.4.2.14). Catalysed by amidophosphoribosyltransferase: KR49_08930.
2. 5-Phosphoribosylamine => 5'-Phosphoribosylglycinamide. ATP + 5-Phosphoribosylamine + Glycine <=> ADP + Orthophosphate + 5'-Phosphoribosylglycinamide (R04144, EC 6.3.4.13). Catalysed by phosphoribosylamine---glycine ligase: KR49_05985.
3. 5'-Phosphoribosylglycinamide => 5'-Phosphoribosyl-N-formylglycinamide. 10-Formyltetrahydrofolate + 5'-Phosphoribosylglycinamide <=> Tetrahydrofolate + 5'-Phosphoribosyl-N-formylglycinamide (R04325, EC 2.1.2.2). Catalysed by phosphoribosylglycinamide formyltransferase 1: KR49_02010. Alternatively: Formate + ATP + 5'-Phosphoribosylglycinamide <=> ADP + Orthophosphate + 5'-Phosphoribosyl-N-formylglycinamide (R06974, EC 6.3.1.21). Catalysed by phosphoribosylglycinamide formyltransferase 2: purT (KR49_08875).
4. 5'-Phosphoribosyl-N-formylglycinamide => 2-(Formamido)-N1-(5'-phosphoribosyl)acetamidine. ATP + 5'-Phosphoribosyl-N-formylglycinamide + L-Glutamine + H2O <=> ADP + Orthophosphate + 2-(Formamido)-N1-(5'-phosphoribosyl)acetamidine + L-Glutamate (R04463, EC 6.3.5.3). Catalysed by phosphoribosylformylglycinamidine synthase subunit PurS: KR49_04410; phosphoribosylformylglycinamidine synthase subunit PurQ / glutaminase: KR49_04415; phosphoribosylformylglycinamidine synthase subunit PurL: KR49_08925.
5. 2-(Formamido)-N1-(5'-phosphoribosyl)acetamidine => Aminoimidazole ribotide. ATP + 2-(Formamido)-N1-(5'-phosphoribosyl)acetamidine <=> ADP + Orthophosphate + Aminoimidazole ribotide (R04208, EC 6.3.3.1). Catalysed by phosphoribosylformylglycinamidine cyclo-ligase: KR49_11140.
6. Aminoimidazole ribotide => 5-Carboxyamino-1-(5-phospho-D-ribosyl)imidazole. ATP + Aminoimidazole ribotide + HCO3- <=> ADP + Orthophosphate + 5-Carboxyamino-1-(5-phospho-D-ribosyl)imidazole (R07404, EC 6.3.4.18). Catalysed by 5-(carboxyamino)imidazole ribonucleotide synthase: KR49_01750.
7. 5-Carboxyamino-1-(5-phospho-D-ribosyl)imidazole <=> 1-(5-Phospho-D-ribosyl)-5-amino-4-imidazolecarboxylate (R07405, EC 5.4.99.18). Catalysed by 5-(carboxyamino)imidazole ribonucleotide mutase: KR49_07705.
8. 1-(5-Phospho-D-ribosyl)-5-amino-4-imidazolecarboxylate <=> 1-(5'-Phosphoribosyl)-5-amino-4-(N-succinocarboxamide)-imidazole. ATP + 1-(5-Phospho-D-ribosyl)-5-amino-4-imidazolecarboxylate + L-Aspartate <=> ADP + Orthophosphate + 1-(5'-Phosphoribosyl)-5-amino-4-(N-succinocarboxamide)-imidazole (R04591, EC 6.3.2.6). Catalysed by phosphoribosylaminoimidazole-succinocarboxamide synthase: KR49_05975.
9. 1-(5'-Phosphoribosyl)-5-amino-4-(N-succinocarboxamide)-imidazole <=> 1-(5'-Phosphoribosyl)-5-amino-4-imidazolecarboxamide. 1-(5'-Phosphoribosyl)-5-amino-4-(N-succinocarboxamide)-imidazole <=> Fumarate + 1-(5'-Phosphoribosyl)-5-amino-4-imidazolecarboxamide (R04559, EC 4.3.2.2). Catalysed by adenylosuccinate lyase: KR49_06550.
10. 1-(5'-Phosphoribosyl)-5-amino-4-imidazolecarboxamide => 1-(5'-Phosphoribosyl)-5-formamido-4-imidazolecarboxamide. 10-Formyltetrahydrofolate + 1-(5'-Phosphoribosyl)-5-amino-4-imidazolecarboxamide <=> Tetrahydrofolate + 1-(5'-Phosphoribosyl)-5-formamido-4-imidazolecarboxamide (R04560, EC 2.1.2.3). Catalysed by phosphoribosylaminoimidazolecarboxamide formyltransferase / IMP cyclohydrolase: KR49_10180.
11. 1-(5'-Phosphoribosyl)-5-formamido-4-imidazolecarboxamide <=> IMP. IMP + H2O <=> 1-(5'-Phosphoribosyl)-5-formamido-4-imidazolecarboxamide (R01127, EC 3.5.4.10). Catalysed by phosphoribosylaminoimidazolecarboxamide formyltransferase / IMP cyclohydrolase: KR49_10180.

Reaction sequence 2:
1. IMP => Xanthosine 5'-phosphate. IMP + NAD+ + H2O <=> Xanthosine 5'-phosphate + NADH + H+ (R01130, EC 1.1.1.205). Catalysed by IMP dehydrogenase: KR49_04900.
2. Xanthosine 5'-phosphate => GMP. ATP + Xanthosine 5'-phosphate + Ammonia <=> AMP + Diphosphate + GMP (R01230, EC 6.3.5.2). Catalysed by GMP synthase (glutamine-hydrolysing): KR49_08600, guaA (KR49_09155). Alternatively: ATP + Xanthosine 5'-phosphate + L-Glutamine + H2O <=> AMP + Diphosphate + GMP + L-Glutamate (R01231, EC 6.3.5.2). Catalysed by GMP synthase (glutamine-hydrolysing): KR49_08600, guaA.
3. GMP <=> GDP. ATP + GMP <=> ADP + GDP (R00332, EC 2.7.4.8). Catalysed by guanylate kinase: KR49_12240.
4. GDP <=> GTP. ATP + GDP <=> ADP + GTP (R00330, EC 2.7.4.6). Catalysed by nucleoside-diphosphate kinase: KR49_08100.

Reaction sequence 3:
1. IMP => N6-(1,2-Dicarboxyethyl)-AMP. GTP + IMP + L-Aspartate <=> GDP + Orthophosphate + N6-(1,2-Dicarboxyethyl)-AMP (R01135, EC 6.3.4.4). Catalysed by adenylosuccinate synthase: KR49_12565.
2. N6-(1,2-Dicarboxyethyl)-AMP => AMP. N6-(1,2-Dicarboxyethyl)-AMP <=> Fumarate + AMP (R01083, EC 4.3.2.2). Catalysed by adenylosuccinate lyase: KR49_06550.
3. AMP <=> ADP. ATP + AMP <=> 2 ADP (R00127, EC 2.7.4.3). Catalysed by adenylate kinase: KR49_10850.
4. ADP <=> ATP. ATP + NDP <=> ADP + Nucleoside triphosphate (R00331, EC 2.7.4.6). Catalysed by nucleoside-diphosphate kinase: KR49_08100.

Reaction sequence 4 (genes listed for only part of it):
1. AMP => IMP. Reaction R00181. No gene is listed for this step.
2. IMP => Inosine. IMP + H2O <=> Inosine + Orthophosphate (R01126, EC 3.1.3.5). Catalysed by 5'/3'-nucleotidase: KR49_13815.
3. From the substrate of step 1: AMP => Adenosine. AMP + H2O <=> Adenosine + Orthophosphate (R00183, EC 3.1.3.5). Catalysed by 5'/3'-nucleotidase: KR49_13815.
4. Adenosine => Inosine. Adenosine + H2O <=> Inosine + Ammonia (R01560, EC 3.5.4.4). Catalysed by purine-nucleoside/S-methyl-5'-thioadenosine phosphorylase / adenosine deaminase: KR49_12725.
5. Inosine <=> Hypoxanthine. Inosine + Orthophosphate <=> Hypoxanthine + alpha-D-Ribose 1-phosphate (R01863, EC 2.4.2.1). Catalysed by purine-nucleoside/S-methyl-5'-thioadenosine phosphorylase / adenosine deaminase: KR49_12725.
6. Hypoxanthine => Xanthine. Reaction R01768 or R01769. No gene is listed for this step.
7. Xanthine => Urate. Reaction R02103 or R02107. No gene is listed for this step.

Reaction sequence 5 (genes listed for only part of it):
1. GMP => Guanosine. GMP + H2O <=> Guanosine + Orthophosphate (R01227, EC 3.1.3.5). Catalysed by 5'/3'-nucleotidase: KR49_13815.
2. Guanosine <=> Guanine. Guanosine + Orthophosphate <=> Guanine + alpha-D-Ribose 1-phosphate (R02147, EC 2.4.2.1). Catalysed by purine-nucleoside/S-methyl-5'-thioadenosine phosphorylase / adenosine deaminase: KR49_12725.
3. Guanine => Xanthine. Reaction R01676. No gene is listed for this step.
4. Xanthine => Urate. Reaction R02103 or R02107. No gene is listed for this step.

Further reactions:
  D-Ribose 5-phosphate => 5-Phospho-alpha-D-ribose 1-diphosphate. ATP + D-Ribose 5-phosphate <=> AMP + 5-Phospho-alpha-D-ribose 1-diphosphate (R01049, EC 2.7.6.1). Catalysed by ribose-phosphate pyrophosphokinase: KR49_03460.
  1-(5'-Phosphoribosyl)-5-amino-4-imidazolecarboxamide <=> 5-Amino-4-imidazolecarboxyamide. 1-(5'-Phosphoribosyl)-5-amino-4-imidazolecarboxamide + Diphosphate <=> 5-Amino-4-imidazolecarboxyamide + 5-Phospho-alpha-D-ribose 1-diphosphate (R04378, EC 2.4.2.7). Catalysed by adenine phosphoribosyltransferase: KR49_04310.
  dAMP <=> dADP. ATP + dAMP <=> ADP + dADP (R01547, EC 2.7.4.3). Catalysed by adenylate kinase: KR49_10850.
  dADP <=> dATP. ATP + dADP <=> ADP + dATP (R01137, EC 2.7.4.6). Catalysed by nucleoside-diphosphate kinase: KR49_08100.
  dAMP <=> Deoxyadenosine. dAMP + H2O <=> Deoxyadenosine + Orthophosphate (R02088, EC 3.1.3.5). Catalysed by 5'/3'-nucleotidase: KR49_13815.
  AMP <=> Adenine. AMP + Diphosphate <=> Adenine + 5-Phospho-alpha-D-ribose 1-diphosphate (R00190, EC 2.4.2.7). Catalysed by adenine phosphoribosyltransferase: KR49_04310.
  Adenosine <=> Adenine. Adenosine + Orthophosphate <=> Adenine + alpha-D-Ribose 1-phosphate (R01561, EC 2.4.2.1). Catalysed by purine-nucleoside/S-methyl-5'-thioadenosine phosphorylase / adenosine deaminase: KR49_12725.
  Xanthine => Xanthosine 5'-phosphate. Xanthosine 5'-phosphate + Diphosphate <=> Xanthine + 5-Phospho-alpha-D-ribose 1-diphosphate (R02142, EC 2.4.2.22). Catalysed by xanthine phosphoribosyltransferase: KR49_12360.
  Xanthosine 5'-phosphate => Xanthosine. Xanthosine 5'-phosphate + H2O <=> Xanthosine + Orthophosphate (R02719, EC 3.1.3.5). Catalysed by 5'/3'-nucleotidase: KR49_13815.
  Urea => HCO3- + Ammonia. Urea + 2 H2O <=> HCO3- + 2 Ammonia (R13420, EC 3.5.1.5). Catalysed by urease subunit alpha: ureC (KR49_08595); urease subunit beta: ureB (KR49_08590); urease subunit gamma: ureA (KR49_08585).
  ADP => P1,P4-Bis(5'-adenosyl)tetraphosphate. ADP + ATP <=> Orthophosphate + P1,P4-Bis(5'-adenosyl)tetraphosphate (R00126, EC 2.7.7.53). Catalysed by sulfate adenylyltransferase (ADP) / ATP adenylyltransferase: KR49_02160.
  3',5'-Cyclic AMP => AMP. 3',5'-Cyclic AMP + H2O <=> AMP (R00191, EC 3.1.4.53). Catalysed by 3',5'-cyclic-AMP phosphodiesterase: KR49_04030.
  ATP => dATP. dATP + Thioredoxin disulfide + H2O <=> ATP + Thioredoxin (R02014, EC 1.17.4.2). Catalysed by ribonucleotide reductase, class II: KR49_02590.
  Guanine => GMP. GMP + Diphosphate <=> Guanine + 5-Phospho-alpha-D-ribose 1-diphosphate (R01229, EC 2.4.2.22). Catalysed by xanthine phosphoribosyltransferase: KR49_12360.
  dGDP <=> dGTP. ATP + dGDP <=> ADP + dGTP (R01857, EC 2.7.4.6). Catalysed by nucleoside-diphosphate kinase: KR49_08100.
  dGTP => dGMP. dGTP + H2O <=> dGMP + Diphosphate (R01855, EC 3.6.1.-). Catalysed by XTP/dITP diphosphohydrolase: KR49_10100.
  dGMP <=> Deoxyguanosine. dGMP + H2O <=> Deoxyguanosine + Orthophosphate (R01968, EC 3.1.3.5). Catalysed by 5'/3'-nucleotidase: KR49_13815.
  dGMP <=> dGDP. ATP + dGMP <=> ADP + dGDP (R02090, EC 2.7.4.8). Catalysed by guanylate kinase: KR49_12240.
  N6-Succino-2-amino-2'-deoxyadenylate => dZMP. N6-Succino-2-amino-2'-deoxyadenylate <=> dZMP + Fumarate (R12851, EC 4.3.2.2). Catalysed by adenylosuccinate lyase: KR49_06550.
  dZMP => dZDP. dZMP + ATP <=> dZDP + ADP (R12852, EC 2.7.4.8). Catalysed by guanylate kinase: KR49_12240.
  dZDP => dZTP. dZDP + ATP <=> dZTP + ADP (R12853, EC 2.7.4.6). Catalysed by nucleoside-diphosphate kinase: KR49_08100.
  GTP => Guanosine 3'-diphosphate 5'-triphosphate. ATP + GTP <=> AMP + Guanosine 3'-diphosphate 5'-triphosphate (R00429, EC 2.7.6.5). Catalysed by GTP diphosphokinase / guanosine-3',5'-bis(diphosphate) 3'-diphosphatase: KR49_07870.
  Guanosine 3'-diphosphate 5'-triphosphate <=> Guanosine 3',5'-bis(diphosphate). Guanosine 3'-diphosphate 5'-triphosphate + H2O <=> Guanosine 3',5'-bis(diphosphate) + Orthophosphate (R03409, EC 3.6.1.11, 3.6.1.40). Catalysed by exopolyphosphatase / guanosine-5'-triphosphate,3'-diphosphate pyrophosphatase: KR49_12190.
  Guanosine 3',5'-bis(diphosphate) <=> GDP. Guanosine 3',5'-bis(diphosphate) + H2O <=> GDP + Diphosphate (R00336, EC 3.1.7.2). Catalysed by GTP diphosphokinase / guanosine-3',5'-bis(diphosphate) 3'-diphosphatase: KR49_07870.
  GTP => dGTP. dGTP + Thioredoxin disulfide + H2O <=> GTP + Thioredoxin (R02020, EC 1.17.4.2). Catalysed by ribonucleotide reductase, class II: KR49_02590.
  IDP <=> ITP. ATP + IDP <=> ADP + ITP (R00722, EC 2.7.4.6). Catalysed by nucleoside-diphosphate kinase: KR49_08100.
  ITP => IMP. ITP + H2O <=> IMP + Diphosphate (R00720, EC 3.6.1.66). Catalysed by XTP/dITP diphosphohydrolase: KR49_10100.
  ADP-ribose => D-Ribose 5-phosphate. ADP-ribose + H2O <=> AMP + D-Ribose 5-phosphate (R01054, EC 3.6.1.13, 3.6.1.-). Catalysed by ADP-ribose diphosphatase: KR49_10025.
  alpha-D-Ribose 1-phosphate <=> D-Ribose 5-phosphate (R01057, EC 5.4.2.2). Catalysed by phosphoglucomutase: KR49_07020.
  XTP => Xanthosine 5'-phosphate. XTP + H2O <=> Xanthosine 5'-phosphate + Diphosphate (R02720, EC 3.6.1.66). Catalysed by XTP/dITP diphosphohydrolase: KR49_10100.
  dIDP <=> dITP. ATP + dIDP <=> ADP + dITP (R03530, EC 2.7.4.6). Catalysed by nucleoside-diphosphate kinase: KR49_08100.
  dITP => 2'-Deoxyinosine 5'-phosphate. dITP + H2O <=> 2'-Deoxyinosine 5'-phosphate + Diphosphate (R03531, EC 3.6.1.66). Catalysed by XTP/dITP diphosphohydrolase: KR49_10100.
  3'-AMP => Adenosine. 3'-AMP + H2O <=> Adenosine + Orthophosphate (R01562, EC 3.1.3.6). Catalysed by 5'/3'-nucleotidase: KR49_13815.
  Guanosine 3'-phosphate => Guanosine. Guanosine 3'-phosphate + H2O <=> Guanosine + Orthophosphate (R02148, EC 3.1.3.6). Catalysed by 5'/3'-nucleotidase: KR49_13815.
  Sulfate => Adenylyl sulfate. ATP + Sulfate <=> Diphosphate + Adenylyl sulfate (R00529, EC 2.7.7.4). Catalysed by sulfate adenylyltransferase: KR49_10490.
  Adenylyl sulfate => 3'-Phosphoadenylyl sulfate. ATP + Adenylyl sulfate <=> ADP + 3'-Phosphoadenylyl sulfate (R00509, EC 2.7.1.25). Catalysed by adenylylsulfate kinase: KR49_07695.
  Adenylyl sulfate => P1,P4-Bis(5'-adenosyl)tetraphosphate. Adenylyl sulfate + ATP <=> Sulfate + P1,P4-Bis(5'-adenosyl)tetraphosphate (R01618, EC 2.7.7.53). Catalysed by sulfate adenylyltransferase (ADP) / ATP adenylyltransferase: KR49_02160.

This pathway is Purine metabolism - Synechococcus sp. KORDI-49.
KEGG pathway synr00230
Class: Metabolism > Nucleotide metabolism

Modules complete in this genome:
  De novo purine biosynthesis, PRPP + glutamine => IMP (M00048)
  Adenine ribonucleotide biosynthesis, IMP => ADP,ATP (M00049)
  Guanine ribonucleotide biosynthesis, IMP => GDP,GTP (M00050)
  PRPP biosynthesis, ribose-5P => PRPP (M00005)
